Model Exported from COBRA Toolbox (emilpaulitz/PCM): MetaCyc:L-leucine biosynthesis
Organism: Arabidopsis thaliana
6 reactions and 4 genes.

1. L-Leucine:2-oxoglutarate aminotransferase (R01090), EC 2.6.1.42
   alpha-Ketoglutarate, 2-Oxoglutarate + L-Leucine <-> Glutamate + 4-Methyl-2-oxopentanoate  (chloroplast)

2. acetyl-CoA:3-methyl-2-oxobutanoate C-acetyltransferase (thioester-hydrolysing, carboxymethyl-forming); (R01213), EC 2.3.3.13
   H2O, water + [FA0705] CoA 2:0 [Acetyl coenzyme A] + 3-Methyl-2-oxobutanoate -> CoA + H+, proton + alpha-Isopropylmalate  (chloroplast)
   Genes: AXG93_1200s1730

3. 2-Isopropylmalate hydro-lyase (R03968), EC 4.2.1.33
   2 H+, proton + alpha-Isopropylmalate <-> H2O, water + 2-Isopropylmaleate  (chloroplast)
   Genes: AT2G43090 [At2g43090] and IIL1 [At4g13430]

4. 3-Isopropylmalate hydro-lyase (R04001), EC 4.2.1.33
   2 H+, proton + (2R,3S)-3-Isopropylmalate <-> H2O, water + 2-Isopropylmaleate  (chloroplast)
   Genes: AT2G43090 [At2g43090] and IIL1 [At4g13430]

5. (2R,3S)-3-isopropylmalate:NAD+ oxidoreductase (R04426), EC 1.1.1.85
   NAD+ + H+, proton + (2R,3S)-3-Isopropylmalate -> NADH + (2S)-2-Isopropyl-3-oxosuccinate  (chloroplast)
   Genes: AXG93_3818s1320

6. 2-Oxo-4-methyl-3-carboxypentanoate decarboxylation (R01652), EC 1.1.1.85
   (2S)-2-Isopropyl-3-oxosuccinate -> CO2, carbon dioxide + H+, proton + 4-Methyl-2-oxopentanoate  (chloroplast)
   Genes: AXG93_3818s1320